# beta-Alanine metabolism - Serratia sp. JSRIV001
KEGG pathway serv00410
Organism: Serratia sp. JSRIV001 (Prokaryotes > Bacteria > Enterobacteria > Serratia)
Derived from the reference map by orthology, which does not show that the pathway is active here.
Only part of this genome's gene assignments is listed here.
Class: Metabolism > Metabolism of other amino acids

[Reactions]
- Propenoyl-CoA <=> 3-Hydroxypropionyl-CoA. 3-Hydroxypropionyl-CoA <=> Propenoyl-CoA + H2O (R03045, EC 4.2.1.17). Catalysed by 3-hydroxyacyl-CoA dehydrogenase / enoyl-CoA hydratase / 3-hydroxybutyryl-CoA epimerase: fadJ (KGP17_18705); 3-hydroxyacyl-CoA dehydrogenase / enoyl-CoA hydratase / 3-hydroxybutyryl-CoA epimerase / enoyl-CoA isomerase: fadB (KGP17_01340).
- 3-Oxopropanoate => Acetyl-CoA. 3-Oxopropanoate + CoA + NAD+ <=> Acetyl-CoA + CO2 + NADH + H+ (R00705, EC 1.2.1.18, 1.2.1.27). Catalysed by malonate-semialdehyde dehydrogenase (acetylating) / methylmalonate-semialdehyde dehydrogenase: KGP17_25790.
- 3-Oxopropanoate => Acetyl-CoA. 3-Oxopropanoate + CoA + NADP+ <=> Acetyl-CoA + CO2 + NADPH + H+ (R00706, EC 1.2.1.18). Catalysed by malonate-semialdehyde dehydrogenase (acetylating) / methylmalonate-semialdehyde dehydrogenase: KGP17_25790.
- beta-Alanine => Pantothenate. ATP + (R)-Pantoate + beta-Alanine <=> AMP + Diphosphate + Pantothenate (R02473, EC 6.3.2.1). Catalysed by pantoate--beta-alanine ligase: panC (KGP17_21985).
- L-Aspartate => beta-Alanine. L-Aspartate <=> beta-Alanine + CO2 (R00489, EC 4.1.1.11, 4.1.1.15). Catalysed by aspartate 1-decarboxylase: panD (KGP17_21990); glutamate decarboxylase: KGP17_05745.
- 4-Aminobutyraldehyde => 4-Aminobutanoate. 4-Aminobutyraldehyde + NAD+ + H2O <=> 4-Aminobutanoate + NADH + H+ (R02549, EC 1.2.1.19). Catalysed by aminobutyraldehyde dehydrogenase: patD (KGP17_20120).
